output_pathwaytools_LF82 (PaulineGHG/aucomana): L-valine biosynthesis
Organism: an organism or community that the file does not name
4 reactions and 9 genes.

reaction | equation | compartment | EC | gene rule | PMID
acetolactate synthase isozyme I | H+ + 2 pyruvate -> (S)-2-acetolactate + CO2 | cytosol | - | (LF82_1102) or (LF82_1110) or (LF82_1107) or (LF82_1109) or (LF82_1108) or (LF82_1106) | -
Ketol-acid reductoisomerase | (S)-2-acetolactate + NADPH + H+ -> (2R)-2,3-dihydroxy-3-methylbutanoate + NADP+ | cytosol | - | LF82_1103 | -
Dihydroxy-acid dehydratase | (2R)-2,3-dihydroxy-3-methylbutanoate -> H2O + 3-methyl-2-oxobutanoate | cytosol | - | LF82_1104 | -
Branched-chain-amino-acid aminotransferase | L-valine + 2-oxoglutarate <-> L-glutamate + 3-methyl-2-oxobutanoate | cytosol | - | LF82_1105 | -